De Novo Triacylglycerol Biosynthesis TG(a-25:0/i-16:0/21:0) (SMP0147131)

Organism: Mus musculus
Category: Metabolite Pathway / Metabolic

Description
A triglyceride (TG, triacylglycerol, TAG, or triacylglyceride) is an ester derived from glycerol and three fatty acids. Triglycerides are the main constituents of body fat in humans and other animals, as well as vegetable fat. They are also present in the blood to enable the bidirectional transference of adipose fat and blood glucose from the liver, and are a major component of human skin oils. (Wikipedia) De novo biosynthesis of triglycerides is also known as the phosphatidic acid pathway, and it is mainly associated with the liver and adipose tissue. All membrane-localized enzymes are coloured dark green in the image. First, dihydroxyacetone phosphate (or glycerone phosphate) from glycolysis is used by the cytosolic enzyme glycerol-3-phosphate dehydrogenase [NAD(+)] to synthesize sn-glycerol 3-phosphate. Second, the mitochondrial outer membrane enzyme glycerol-3-phosphate acyltransferase esterifies an acyl-group to the sn-1 position of sn-glycerol 3-phosphate to form 1-acyl-sn-glycerol 3-phosphate (lysophosphatidic acid or LPA). The next three steps are localized to the endoplasmic reticulum membrane. The enzyme 1-acyl-sn-glycerol-3-phosphate acyltransferase converts LPA into phosphatidic acid (1,2-diacyl-sn-glycerol 3-phosphate) by esterifying an acyl-group to the sn-2 position of the glycerol backbone. Next, magnesium-dependent phosphatidate phosphatase catalyzes the conversion of phosphatidic acid into diacylglycerol. Last, the enzyme diacylglycerol O-acyltransferase synthesizes triacylglycerol from diacylglycerol and a fatty acyl-CoA.

Reactions among these elements
1. Dihydroxyacetone phosphate + NADH => Glycerol 3-phosphate + NAD; enzyme: Glycerol-3-phosphate dehydrogenase [NAD(+)], cytoplasmic (Gpd1)
2. Anteisopentacosanoyl-CoA + Glycerol 3-phosphate => Coenzyme A + LysoPA(a-25:0/0:0); enzyme: Glycerol-3-phosphate acyltransferase (Gpam)
3. LysoPA(a-25:0/0:0) + Isohexadecanoyl-CoA => Coenzyme A + PA(a-25:0/i-16:0); enzyme: 1-Acyl-sn-glycerol-3-phosphate acyltransferase (Agpat2)
4. PA(a-25:0/i-16:0) + Water => DG(a-25:0/i-16:0/0:0) + Phosphate; enzyme: Phosphatidate phosphatase (Lpin1)
5. DG(a-25:0/i-16:0/0:0) + Heneicosanoyl-CoA => TG(a-25:0/i-16:0/21:0) + Coenzyme A; enzyme: Diacylglycerol O-acyltransferase

Proteins
Glycerol-3-phosphate dehydrogenase [NAD(+)], cytoplasmic (Gpd1, P13707)

Metabolites
Anteisopentacosanoyl-CoA; Coenzyme A; DG(a-25:0/i-16:0/0:0); Dihydroxyacetone phosphate; Glycerol 3-phosphate; Heneicosanoyl-CoA; Hydrogen Ion; Isohexadecanoyl-CoA; LysoPA(a-25:0/0:0); NAD; NADH; PA(a-25:0/i-16:0); Phosphate; TG(a-25:0/i-16:0/21:0); Water

References
PMID 3027100, PMID 3755721, PMID 3015943, PMID 1721057, PMID 16682971, PMID 16141072, PMID 9299423, PMID 14656967, PMID 15367102, PMID 11792863, PMID 11138012, PMID 9789033